Valine, leucine and isoleucine degradation in an organism or community that the file does not name
Subsystem of allOutput (diCenzo-GC/Rhizobium_review_article), a genome-scale metabolic model of an organism or community that the file does not name. It holds 3 reactions and 2 genes.
The model file names no subsystems; reactions are grouped by the subsystem or pathway that their identifiers have in BiGG, VMH, KEGG or MetaCyc, so a group may be only a fragment of its pathway.

- 2-Oxoglutarate + L-Isoleucine <-> L-Glutamate + 3MOP in the cytosol. Isoleucine aminotransferase (EC 2.6.1.42), encoded by smc00042 or smc02896. PROTEIN_ASSOCIATION:(IlvE2 or IlvE1);KEGG_RID:R02199;PROTEIN_CLASS:2.6.1.42;SUPPORT_LEVEL:Predicted;REFERENCES:;Mutants of either just ilvE2 or ilvE1 are prototrophs (de las Nieves Peltzer et al 2008), and so both may catalyze this reaction.
- 2-Oxoglutarate + L-Valine <-> L-Glutamate + 3-Methyl-2-oxobutanoate in the cytosol. Valine aminotransferase (EC 2.6.1.42, 2.6.1.6), encoded by smc00042 or smc02896. PROTEIN_ASSOCIATION:(IlvE2 or IlvE1);KEGG_RID:R01214;PROTEIN_CLASS:2.6.1.6;SUPPORT_LEVEL:Predicted;REFERENCES:;Mutants of either just ilvE2 or ilvE1 are prototrophs (de las Nieves Peltzer et al 2008), and so both may catalyze this reaction
- 2-Oxoglutarate + L-Leucine <-> L-Glutamate + 4MOP in the cytosol. Leucine aminotransferase (EC 2.6.1.42, 2.6.1.6, 2.6.1.67), encoded by smc00042 or smc02896. PROTEIN_ASSOCIATION:(IlvE2 or IlvE1);KEGG_RID:R01090;PROTEIN_CLASS:2.6.1.6;SUPPORT_LEVEL:Predicted;REFERENCES:;Mutants of either just ilvE2 or ilvE1 are prototrophs (de las Nieves Peltzer et al 2008), and so both may catalyze this reaction